ARGININE AND PROLINE METABOLISM in an organism or community that the file does not name
Subsystem of iCHO_K1_used (KontoravdiLab/Bilevel-strain-design), a genome-scale metabolic model of an organism or community that the file does not name. It holds 27 reactions and 15 genes.

1. adenosylmethionine decarboxylase, EC 4.1.1.50
   proton + S-Adenosyl-L-methionine => CO2 + S-Adenosylmethioninamine  (cytosol)
   Genes: 100774596

2. L-glutamate 5-semialdehyde dehydratase, reversible
   L-Glutamate 5-semialdehyde <=> proton + 1-Pyrroline-5-carboxylate + H2O  (cytosol)
   Genes: none (spontaneous)

3. pyrroline-5-carboxylate reductase, EC 1.5.1.2
   2 proton + 1-Pyrroline-5-carboxylate + NADPH(-4) => L-proline + NADP(-3)  (cytosol)
   Genes: 100758600

4. trans-4-Hydroxy-L-proline:NADP+ 5-oxidoreductase Arginine and proline metabolism EC:1.5.1.2
   NADP(-3) + trans-4-hydroxy-L-proline <=> 2 proton + NADPH(-4) + (3R,5S)-1-pyrroline-3-hydroxy-5-carboxylate  (cytosol)

5. trans-4-Hydroxy-L-proline:NAD+ 5-oxidoreductase Arginine and proline metabolism EC:1.5.1.2
   NAD(1-) + trans-4-hydroxy-L-proline <=> 2 proton + NADH(2-) + (3R,5S)-1-pyrroline-3-hydroxy-5-carboxylate  (cytosol)

6. Nitric Oxide Synthase (intermediate forming), EC 1.14.13.39
   O2 + proton + NADPH(-4) + L-argininium(1+) => NADP(-3) + H2O + N-(omega)-Hydroxyarginine  (cytosol)
   Genes: (100758127) or (100760062) or (100769961)

7. Nitric Oxide Synthase (NO forming), EC 1.14.13.39
   2 O2 + NADPH(-4) + 2 N-(omega)-Hydroxyarginine => proton + NADP(-3) + 2 H2O + 2 L-citrulline + 2 Nitric oxide  (cytosol)
   Genes: (100769961) or (100758127) or (100760062)

8. Proline dehydrogenase, EC 1.5.-.-, 1.5.99.8
   L-proline + Flavin adenine dinucleotide oxidized => proton + 1-Pyrroline-5-carboxylate + Flavin adenine dinucleotide reduced  (cytosol)

9. L-glutamate 5-semialdehyde dehydratase, reversible, mitochondrial
   L-Glutamate 5-semialdehyde <=> proton + H2O + 1-Pyrroline-5-carboxylate  (mitochondrion)
   Genes: none (spontaneous)

10. pyrroline-5-carboxylate reductase (m), EC 1.5.1.2
   2 proton + NADPH(-4) + 1-Pyrroline-5-carboxylate => NADP(-3) + L-proline  (mitochondrion)
   Genes: 100767919

11. trans-4-Hydroxy-L-proline:NAD+ 5-oxidoreductase Arginine and proline metabolism EC:1.5.1.2, EC 1.5.1.12
   NADP(-3) + trans-4-hydroxy-L-proline <=> 2 proton + NADPH(-4) + (3R,5S)-1-pyrroline-3-hydroxy-5-carboxylate  (mitochondrion)
   Genes: (100767919) or (100751666)

12. trans-4-Hydroxy-L-proline:NAD+ 5-oxidoreductase Arginine and proline metabolism EC:1.5.1.2, EC 1.5.1.12
   NAD(1-) + trans-4-hydroxy-L-proline <=> 2 proton + NADH(2-) + (3R,5S)-1-pyrroline-3-hydroxy-5-carboxylate  (mitochondrion)
   Genes: (100767919) or (100751666)

13. L-1-Pyrroline-3-hydroxy-5-carboxylate spontaneous conversion to L-4-Hydroxyglutamate semialdehyde, mitochondrial
   proton + H2O + (3R,5S)-1-pyrroline-3-hydroxy-5-carboxylate <=> L-4-hydroxyglutamic semialdehyde  (mitochondrion)
   Genes: none (spontaneous)

14. L-4-hydroxyglutamate semialdehyde dehydrogenase, mitochondrial, EC 1.2.1, 1.2.1.88
   H2O + NAD(1-) + L-4-hydroxyglutamic semialdehyde <=> 2 proton + NADH(2-) + erythro-4-hydroxy-L-glutamate(1-)  (mitochondrion)
   Genes: 100764994

15. L-erythro-4-Hydroxyglutamate:2-oxoglutarate aminotransferase 2, mitochondrial
   Oxaloacetate + erythro-4-hydroxy-L-glutamate(1-) => 4-hydroxy-2-oxoglutarate(2-) + L-aspartate(1-)  (mitochondrion)
   Genes: 100762838

16. 2-dehydro-3-deoxy-phosphogluconate aldolase, mitochondrial, EC 4.1.3.16, 4.1.3.42
   4-hydroxy-2-oxoglutarate(2-) <=> Glyoxylate; oxoethanoate + pyruvate  (mitochondrion)
   Genes: 100759109

17. L-erythro-4-Hydroxyglutamate:2-oxoglutarate aminotransferase, mitochondrial, EC 2.6.1.23
   2-Oxoglutarate + erythro-4-hydroxy-L-glutamate(1-) => L-glutamate(1-) + 4-hydroxy-2-oxoglutarate(2-)  (mitochondrion)
   Genes: 100762838

18. L-1-Pyrroline-3-hydroxy-5-carboxylate:NADP+ oxidoreductase Arginine and proline metabolism EC:1.5.1.12, EC 1.2.1.88
   2 H2O + NADP(-3) + (3R,5S)-1-pyrroline-3-hydroxy-5-carboxylate <=> proton + NADPH(-4) + erythro-4-hydroxy-L-glutamate(1-)  (mitochondrion)

19. pyrroline-5-carboxylate reductase (m), EC 1.5.1.2, 1.5.99.8
   2 proton + NADH(2-) + 1-Pyrroline-5-carboxylate => NAD(1-) + L-proline  (mitochondrion)
   Genes: 100767919

20. L-1-pyrroline-3-hydroxy-5-carboxylate dehydrogenase, EC 1.2.1.88, 1.5.1, 1.5.1.12
   2 H2O + NAD(1-) + (3R,5S)-1-pyrroline-3-hydroxy-5-carboxylate => proton + NADH(2-) + erythro-4-hydroxy-L-glutamate(1-)  (mitochondrion)
   Genes: 100764994

21. 5'-methylthioadenosine phosphorylase, EC 2.4.2.28
   hydrogenphosphate + 5-Methylthioadenosine => adenine + 5-S-Methylthio-5-deoxy-D-ribose 1-phosphate  (cytosol)
   Genes: 100761485

22. 5-methylthioribose-1-phosphate isomerase, EC 5.3.1.23
   5-S-Methylthio-5-deoxy-D-ribose 1-phosphate <=> 5-Methylthio-5-deoxy-D-ribulose 1-phosphate  (cytosol)
   Genes: 100765916

23. 5-Methylthio-5-deoxy-D-ribulose 1-phosphate dehydratase, EC 4.2.1.109
   5-Methylthio-5-deoxy-D-ribulose 1-phosphate => H2O + 2,3-diketo-5-methylthio-1-phosphopentane  (cytosol)
   Genes: 100774834

24. ARS cho
   H2O + 2,3-diketo-5-methylthio-1-phosphopentane => hydrogenphosphate + 1,2-dihydroxy-5-(methylthio)pent-1-en-3-one  (cytosol)
   Genes: 100767312

25. ARD1 cho
   O2 + 1,2-dihydroxy-5-(methylthio)pent-1-en-3-one => 2 proton + Formate + 2-keto-4-methylthiobutyrate  (cytosol)
   Genes: 100765075

26. 2-keto-4-methylthiobutyrate transamination, EC 2.6.1.5, 2.6.1.57
   2-keto-4-methylthiobutyrate + L-glutamate(1-) => L-methionine + 2-Oxoglutarate  (cytosol)

27. 2-keto-4-methylthiobutyrate transamination
   2 proton + 2-keto-4-methylthiobutyrate + L-glutamine => L-methionine + L-glutamate(1-)  (cytosol)